fatty acid beta-oxidation II (peroxisome) in Corynebacterium jeikeium
Subsystem of 38289.55 (emmamglass/PATHGENN), a genome-scale metabolic model of Corynebacterium jeikeium. It holds 3 reactions and 6 genes.
The model file names no subsystems; reactions are grouped by the subsystem or pathway that their identifiers have in BiGG, VMH, KEGG or MetaCyc, so a group may be only a fragment of its pathway.
Gene identifiers with a prefix, such as psee:FRP1_20730, appear to be sequence matches in KEGG and can belong to other species.

1. Acyl-Coa Oxidase, EC 1.3.3.6
   Myristoyl-CoA + O2 -> H2O2 + (2E)-Tetradecenoyl-CoA  (cytosol)
   Genes: psee:FRP1_20730 or coa:DR71_1321 or coa:DR71_787 or rca:Rcas_1889

2. Acyl-Coa Oxidase, EC 1.3.3.6
   O2 + Palmitoyl-CoA -> (2E)-Hexadecenoyl-CoA + H2O2  (cytosol)
   Genes: psee:FRP1_20730 or coa:DR71_1321 or coa:DR71_787 or rca:Rcas_1889

3. Acyl-Coa Oxidase, EC 1.3.3.6
   Hexanoyl-CoA + O2 -> (2E)-Hexenoyl-CoA + H2O2  (cytosol)
   Genes: psee:FRP1_20730 or coa:DR71_1321 or ctc:CTC_01387 or coa:DR71_787 or chy:CHY_1350 or rca:Rcas_1889